KBase model GCF_001011035.1: Exchange and demand reactions
Organism: Streptomyces sp. CNQ-509
97 reactions.

Boundary reactions, extracellular space, leaves the system: Gly-Gln; Amylotriose; BET; Gly-Cys; Cytosine; D-Mannitol; L-methionine R-oxide; Sulfoacetate; hexanesulfonate; Gly-Met; Taurine; Spermidine; Maltohexaose; L-Cysteate; gly-asp-L; N-Acetyl-D-glucosamine; Gly-Phe; Ornithine; Thyminose; Glycerol-3-phosphate; Isethionate; Thiamin; D-Methionine; Sorbitol; Hg2+; Sucrose; Maltose; Nitrite; MOPS; Ala-His; Uracil; Ursin; Cys-Gly; L-Valine; Ala-Gln; Cd2+; BIOT; L-alanylglycine; Ala-Leu; L-Methionine S-oxide; GLUM; L-Arabinose; Pb; L-Methionine; Allantoin; CO2; L-Arginine; Gly-Tyr; ala-L-asp-L; Gly-Leu; methanesulfonate; ala-L-glu-L; Nitrate; Ferrichrome; gly-glu-L; met-L-ala-L; L-Leucine; 4-Hydroxy-benzylalcohol; D-Ribose; gly-pro-L; Glycerol; PPi; Putrescine; TRHL; L-Proline; 2-keto-3-deoxygluconate; ethanesulfonate; Salicin; L-Isoleucine; Dulcose; D-Mannose; L-Lactate; HYXN; butanesulfonate; Choline; ala-L-Thr-L; gly-asn-L; D-Fructose.
Boundary reactions, extracellular space, both ways: Ca2+; O2; H+; Sulfate; Mn2+; Cl-; fe3; K+; Co2+; Phosphate; Cu2+; Zn2+; Mg; D-Glucose; NH3; Na+; H2O.
Boundary reactions, cytosol, leaves the system: Biomass; S-Adenosyl-4-methylthio-2-oxobutanoate.